A KEGG organism pathway
Organism: Methylobacter sp. S3L5C (Prokaryotes > Bacteria > other Gammaproteobacteria > Methylobacter)
The steps and any description are KEGG's general ones. This genome's genes are matched to them by orthology.

## Reaction sequence 1
1) Sulfate => Adenylyl sulfate. ATP + Sulfate <=> Diphosphate + Adenylyl sulfate (R00529, EC 2.7.7.4). Catalysed by sulfate adenylyltransferase subunit 1: cysN (KKZ03_12065), cysN (KKZ03_14415); sulfate adenylyltransferase subunit 2: cysD (KKZ03_12060), cysD (KKZ03_14410).
2) Adenylyl sulfate => 3'-Phosphoadenylyl sulfate. ATP + Adenylyl sulfate <=> ADP + 3'-Phosphoadenylyl sulfate (R00509, EC 2.7.1.25). Catalysed by adenylylsulfate kinase: cysC (KKZ03_05005), cysC (KKZ03_18510).
3) 3'-Phosphoadenylyl sulfate => Sulfite. Thioredoxin + 3'-Phosphoadenylyl sulfate <=> Thioredoxin disulfide + Sulfite + Adenosine 3',5'-bisphosphate (R02021, EC 1.8.4.8). Catalysed by phosphoadenosine phosphosulfate reductase: KKZ03_21520.
4) Sulfite => Hydrogen sulfide. Hydrogen sulfide + 3 NADP+ + 3 H2O <=> Sulfite + 3 NADPH + 3 H+ (R00858, EC 1.8.1.2). Catalysed by sulfite reductase (NADPH) flavoprotein alpha-component: KKZ03_00820; sulfite reductase (NADPH) hemoprotein beta-component: KKZ03_14860.

## Further reactions
- Thiosulfate => Sulfate. Thiosulfate + 5 H2O + 8 Ferricytochrome c <=> 2 Sulfate + 8 Ferrocytochrome c + 10 H+ (R10151). Catalysed by S-sulfosulfanyl-L-cysteine sulfohydrolase: KKZ03_08270.
- Hydrogen sulfide => L-Cysteine. O-Acetyl-L-serine + Hydrogen sulfide <=> L-Cysteine + Acetate (R00897, EC 2.5.1.47). Catalysed by cysteine synthase: cysK (KKZ03_07565).

The pathway described above: Sulfur cycle - Methylobacter sp. S3L5C
KEGG pathway mesl01320
Class: Pathway map

## Modules complete in this genome
- Cysteine biosynthesis, serine => cysteine (M00021)
- Assimilatory sulfate reduction, sulfate => H2S (M00176)
